Pathway: Microbial metabolism in diverse environments - Mycobacterium tuberculosis CCDC5180 (part 1 of 2)
KEGG pathway mtl01120
Organism: Mycobacterium tuberculosis CCDC5180 (Prokaryotes > Bacteria > Actinomycetota > Mycobacterium)
Projected from a reference pathway through KEGG orthologs, so not all of it need apply to this organism.
Class: Pathway map

Pentose phosphate pathway (Pentose phosphate cycle) (module M00004, complete in this genome):
1. beta-D-Glucose 6-phosphate <=> D-Glucono-1,5-lactone 6-phosphate. beta-D-Glucose 6-phosphate + NADP+ <=> D-Glucono-1,5-lactone 6-phosphate + NADPH + H+ (R02736, EC 1.1.1.363, 1.1.1.49). Catalysed by glucose-6-phosphate 1-dehydrogenase: CCDC5180_1025, CCDC5180_1334. Alternatively: beta-D-Glucose 6-phosphate + NAD+ <=> D-Glucono-1,5-lactone 6-phosphate + NADH + H+ (R10907, EC 1.1.1.363). Catalysed by glucose-6-phosphate 1-dehydrogenase: CCDC5180_1025, CCDC5180_1334.
2. D-Glucono-1,5-lactone 6-phosphate <=> 6-Phospho-D-gluconate. D-Glucono-1,5-lactone 6-phosphate + H2O <=> 6-Phospho-D-gluconate (R02035, EC 3.1.1.31). Catalysed by 6-phosphogluconolactonase: CCDC5180_1332.
3. 6-Phospho-D-gluconate <=> D-Ribulose 5-phosphate. 6-Phospho-D-gluconate + NADP+ <=> D-Ribulose 5-phosphate + CO2 + NADPH + H+ (R01528, EC 1.1.1.44). Catalysed by 6-phosphogluconate dehydrogenase: CCDC5180_1026, CCDC5180_1680. Alternatively: 6-Phospho-D-gluconate + NAD+ <=> D-Ribulose 5-phosphate + CO2 + NADH + H+ (R10221, EC 1.1.1.343). Catalysed by 6-phosphogluconate dehydrogenase: CCDC5180_1026, CCDC5180_1680.
4. D-Ribulose 5-phosphate <=> D-Xylulose 5-phosphate (R01529, EC 5.1.3.1). Catalysed by ribulose-phosphate 3-epimerase: CCDC5180_1296.
5. From the product of step 3: D-Ribulose 5-phosphate <=> D-Ribose 5-phosphate. D-Ribose 5-phosphate <=> D-Ribulose 5-phosphate (R01056, EC 5.3.1.6). Catalysed by ribose 5-phosphate isomerase B: CCDC5180_2246.
6. D-Ribose 5-phosphate + D-Xylulose 5-phosphate <=> Sedoheptulose 7-phosphate + D-Glyceraldehyde 3-phosphate. Sedoheptulose 7-phosphate + D-Glyceraldehyde 3-phosphate <=> D-Ribose 5-phosphate + D-Xylulose 5-phosphate (R01641, EC 2.2.1.1). Catalysed by transketolase: CCDC5180_1336.
7. Sedoheptulose 7-phosphate + D-Glyceraldehyde 3-phosphate <=> D-Erythrose 4-phosphate + D-Fructose 6-phosphate (R08575, EC 2.2.1.2). Catalysed by transaldolase: CCDC5180_1335.
8. D-Erythrose 4-phosphate + D-Xylulose 5-phosphate <=> D-Fructose 6-phosphate + D-Glyceraldehyde 3-phosphate. D-Fructose 6-phosphate + D-Glyceraldehyde 3-phosphate <=> D-Erythrose 4-phosphate + D-Xylulose 5-phosphate (R01067, EC 2.2.1.1). Catalysed by transketolase: CCDC5180_1336.
9. D-Fructose 6-phosphate <=> alpha-D-Glucose 6-phosphate. alpha-D-Glucose 6-phosphate <=> D-Fructose 6-phosphate (R13199, EC 5.3.1.9). Catalysed by glucose-6-phosphate isomerase: CCDC5180_0865.
10. alpha-D-Glucose 6-phosphate <=> beta-D-Glucose 6-phosphate (R02739, EC 5.3.1.9). Catalysed by glucose-6-phosphate isomerase: CCDC5180_0865.

Methylcitrate cycle (module M00982, complete in this genome):
1. Oxaloacetate + Propanoyl-CoA <=> 2-Methylcitrate. Reaction R00931. No gene is listed for this step.
2. 2-Methylcitrate <=> 2-Methyl-trans-aconitate. Reaction R11263. No gene is listed for this step.
3. 2-Methyl-trans-aconitate <=> (Z)-But-2-ene-1,2,3-tricarboxylate. Reaction R11264. No gene is listed for this step.
- Alternative to steps 2-3: 2-Methylcitrate <=> (Z)-But-2-ene-1,2,3-tricarboxylate. 2-Methylcitrate <=> (Z)-But-2-ene-1,2,3-tricarboxylate + H2O (R04424, EC 4.2.1.79). Catalysed by 2-methylcitrate dehydratase: CCDC5180_1035.
4. (Z)-But-2-ene-1,2,3-tricarboxylate <=> (2S,3R)-3-Hydroxybutane-1,2,3-tricarboxylate. Reaction R04425. No gene is listed for this step.
5. (2S,3R)-3-Hydroxybutane-1,2,3-tricarboxylate <=> Succinate. (2S,3R)-3-Hydroxybutane-1,2,3-tricarboxylate <=> Pyruvate + Succinate (R00409, EC 4.1.3.30). Catalysed by isocitrate/methylisocitrate lyase: CCDC5180_0431, CCDC5180_1748.
6. Succinate <=> Fumarate. Quinone + Succinate <=> Hydroquinone + Fumarate (R02164, EC 1.3.5.1). Catalysed by succinate dehydrogenase flavoprotein subunit: CCDC5180_0230, CCDC5180_3028; succinate dehydrogenase iron-sulfur subunit: CCDC5180_0229, CCDC5180_3029; succinate dehydrogenase cytochrome b subunit: CCDC5180_3026; succinate dehydrogenase membrane anchor subunit: CCDC5180_3027; succinate dehydrogenase flavoprotein subunit: CCDC5180_1436; succinate dehydrogenase iron-sulfur subunit: CCDC5180_1437; succinate dehydrogenase subunit C: CCDC5180_1438; succinate dehydrogenase subunit D: CCDC5180_1439.
7. Fumarate <=> (S)-Malate. (S)-Malate <=> Fumarate + H2O (R01082, EC 4.2.1.2). Catalysed by fumarate hydratase, class II: CCDC5180_1006.
8. (S)-Malate <=> Oxaloacetate. (S)-Malate + NAD+ <=> Oxaloacetate + NADH + H+ (R00342, EC 1.1.1.37). Catalysed by malate dehydrogenase: CCDC5180_1139. Alternatively: (S)-Malate + Quinone <=> Oxaloacetate + Hydroquinone (R00361, EC 1.1.5.4). Catalysed by malate dehydrogenase (quinone): CCDC5180_2581.

Assimilatory sulfate reduction, sulfate => H2S (module M00176, complete in this genome):
1. Sulfate <=> Adenylyl sulfate. ATP + Sulfate <=> Diphosphate + Adenylyl sulfate (R00529, EC 2.7.7.4). Catalysed by bifunctional enzyme CysN/CysC: CCDC5180_1181; sulfate adenylyltransferase subunit 2: CCDC5180_1180.
2. Adenylyl sulfate <=> 3'-Phosphoadenylyl sulfate. ATP + Adenylyl sulfate <=> ADP + 3'-Phosphoadenylyl sulfate (R00509, EC 2.7.1.25). Catalysed by bifunctional enzyme CysN/CysC: CCDC5180_1181.
3. 3'-Phosphoadenylyl sulfate <=> Sulfite. Thioredoxin + 3'-Phosphoadenylyl sulfate <=> Thioredoxin disulfide + Sulfite + Adenosine 3',5'-bisphosphate (R02021, EC 1.8.4.8). Catalysed by phosphoadenosine phosphosulfate reductase: CCDC5180_2183.
4. Sulfite <=> Hydrogen sulfide. Hydrogen sulfide + 6 Oxidized ferredoxin + 3 H2O <=> Sulfite + 6 Reduced ferredoxin + 6 H+ (R00859, EC 1.8.7.1). Catalysed by sulfite reductase (ferredoxin): CCDC5180_2182.

Dissimilatory nitrate reduction, nitrate => ammonia (module M00530, complete in this genome):
1. Nitrate <=> Nitrite. Nitrite + Acceptor + H2O <=> Nitrate + Reduced acceptor (R00798, EC 1.7.99.-). Catalysed by nitrate reductase / nitrite oxidoreductase, alpha subunit: CCDC5180_1066, CCDC5180_1594; nitrate reductase / nitrite oxidoreductase, beta subunit: CCDC5180_1067; nitrate reductase gamma subunit: CCDC5180_1069. Alternatively: Nitrate + Hydroquinone <=> Nitrite + Quinone + H2O (R09497, EC 1.7.5.1). Catalysed by nitrate reductase / nitrite oxidoreductase, alpha subunit: CCDC5180_1066, CCDC5180_1594; nitrate reductase / nitrite oxidoreductase, beta subunit: CCDC5180_1067; nitrate reductase gamma subunit: CCDC5180_1069.
2. Nitrite <=> Ammonia. Ammonia + 3 NAD+ + 2 H2O <=> Nitrite + 3 NADH + 3 H+ (R00787, EC 1.7.1.15). Catalysed by nitrite reductase (NADH) large subunit: CCDC5180_0233; nitrite reductase (NADH) small subunit: CCDC5180_0234.

Phosphate acetyltransferase-acetate kinase pathway, acetyl-CoA => acetate (module M00579, complete in this genome):
1. Acetyl-CoA <=> Acetyl phosphate. Acetyl-CoA + Orthophosphate <=> CoA + Acetyl phosphate (R00230, EC 2.3.1.8). Catalysed by phosphate acetyltransferase: CCDC5180_0377.
2. Acetyl phosphate <=> Acetate. ATP + Acetate <=> ADP + Acetyl phosphate (R00315, EC 2.7.2.1). Catalysed by acetate kinase: CCDC5180_0378.

Reductive citrate cycle (Arnon-Buchanan cycle) (module M00173, partly present):
1. Acetyl-CoA <=> Pyruvate. 2 Reduced ferredoxin + Acetyl-CoA + CO2 + 2 H+ <=> 2 Oxidized ferredoxin + Pyruvate + CoA (R01196, EC 1.2.7.11). Catalysed by 2-oxoglutarate/2-oxoacid ferredoxin oxidoreductase subunit alpha: CCDC5180_2236; 2-oxoglutarate/2-oxoacid ferredoxin oxidoreductase subunit beta: CCDC5180_2235.
2. Pyruvate <=> Phosphoenolpyruvate. ATP + Pyruvate + Orthophosphate <=> AMP + Phosphoenolpyruvate + Diphosphate (R00206, EC 2.7.9.1). Catalysed by pyruvate, orthophosphate dikinase: CCDC5180_1031.
3. Phosphoenolpyruvate <=> Oxaloacetate. Reaction R00345. No gene is listed for this step.
- Alternative to steps 2-3: Pyruvate <=> Oxaloacetate. ATP + Pyruvate + HCO3- <=> ADP + Orthophosphate + Oxaloacetate (R00344, EC 6.4.1.1). Catalysed by pyruvate carboxylase: CCDC5180_2689.
4. Oxaloacetate <=> (S)-Malate. Reaction R00342 (CCDC5180_1139), as in step 8 of module M00982.
5. (S)-Malate <=> Fumarate. Reaction R01082 (CCDC5180_1006), as in step 7 of module M00982.
6. Fumarate <=> Succinate. Reaction R02164 (CCDC5180_0230, CCDC5180_3028, CCDC5180_0229, CCDC5180_3029, CCDC5180_3026, CCDC5180_3027, CCDC5180_1436, CCDC5180_1437, CCDC5180_1438, CCDC5180_1439), as in step 6 of module M00982.
7. Succinate <=> Succinyl-CoA. ATP + Succinate + CoA <=> ADP + Orthophosphate + Succinyl-CoA (R00405, EC 6.2.1.5). Catalysed by succinyl-CoA synthetase alpha subunit: CCDC5180_0869; succinyl-CoA synthetase beta subunit: CCDC5180_0868.
8. Succinyl-CoA <=> 2-Oxoglutarate. 2 Reduced ferredoxin + Succinyl-CoA + CO2 + 2 H+ <=> 2 Oxidized ferredoxin + 2-Oxoglutarate + CoA (R01197, EC 1.2.7.11, 1.2.7.3). Catalysed by 2-oxoglutarate/2-oxoacid ferredoxin oxidoreductase subunit alpha: CCDC5180_2236; 2-oxoglutarate/2-oxoacid ferredoxin oxidoreductase subunit beta: CCDC5180_2235.
9. 2-Oxoglutarate <=> Isocitrate. Isocitrate + NADP+ <=> 2-Oxoglutarate + CO2 + NADPH + H+ (R00267, EC 1.1.1.42). Catalysed by isocitrate dehydrogenase: CCDC5180_0060, CCDC5180_3047.
10. Isocitrate <=> cis-Aconitate. Isocitrate <=> cis-Aconitate + H2O (R01900, EC 4.2.1.3). Catalysed by aconitate hydratase: CCDC5180_1363.
11. cis-Aconitate <=> Citrate. Citrate <=> cis-Aconitate + H2O (R01325, EC 4.2.1.3). Catalysed by aconitate hydratase: CCDC5180_1363.
12. Citrate <=> (3S)-Citryl-CoA. Reaction R01322. No gene is listed for this step.
13. (3S)-Citryl-CoA <=> Oxaloacetate + Acetyl-CoA. Reaction R00354. No gene is listed for this step.

Reductive pentose phosphate cycle (Calvin cycle) (module M00165, partly present):
1. CO2 + D-Ribulose 1,5-bisphosphate <=> 3-Phospho-D-glycerate. Reaction R00024. No gene is listed for this step.
2. 3-Phospho-D-glycerate <=> 3-Phospho-D-glyceroyl phosphate. ATP + 3-Phospho-D-glycerate <=> ADP + 3-Phospho-D-glyceroyl phosphate (R01512, EC 2.7.2.3). Catalysed by phosphoglycerate kinase: CCDC5180_1324.
3. 3-Phospho-D-glyceroyl phosphate <=> D-Glyceraldehyde 3-phosphate. D-Glyceraldehyde 3-phosphate + Orthophosphate + NAD+ <=> 3-Phospho-D-glyceroyl phosphate + NADH + H+ (R01061, EC 1.2.1.12). Catalysed by glyceraldehyde 3-phosphate dehydrogenase (phosphorylating): CCDC5180_1323.
4. D-Glyceraldehyde 3-phosphate <=> Glycerone phosphate (R01015, EC 5.3.1.1). Catalysed by triosephosphate isomerase (TIM): CCDC5180_1325.
5. D-Glyceraldehyde 3-phosphate + Glycerone phosphate <=> D-Fructose 1,6-bisphosphate. D-Fructose 1,6-bisphosphate <=> Glycerone phosphate + D-Glyceraldehyde 3-phosphate (R01068, EC 4.1.2.13). Catalysed by fructose-bisphosphate aldolase, class II: CCDC5180_0336.
6. D-Fructose 1,6-bisphosphate <=> D-Fructose 6-phosphate. D-Fructose 1,6-bisphosphate + H2O <=> D-Fructose 6-phosphate + Orthophosphate (R00762, EC 3.1.3.11). Catalysed by fructose-1,6-bisphosphatase II: CCDC5180_1007.
7. D-Fructose 6-phosphate + D-Glyceraldehyde 3-phosphate <=> D-Erythrose 4-phosphate + D-Xylulose 5-phosphate. Reaction R01067 (CCDC5180_1336), as in step 8 of module M00004.
8. D-Erythrose 4-phosphate + Glycerone phosphate <=> Sedoheptulose 1,7-bisphosphate. Sedoheptulose 1,7-bisphosphate <=> Glycerone phosphate + D-Erythrose 4-phosphate (R01829, EC 4.1.2.13). Catalysed by fructose-bisphosphate aldolase, class II: CCDC5180_0336.
9. From the product of step 7: D-Erythrose 4-phosphate + D-Fructose 6-phosphate <=> Sedoheptulose 7-phosphate + D-Glyceraldehyde 3-phosphate. Reaction R08575 (CCDC5180_1335), as in step 7 of module M00004.
10. From the product of step 8: Sedoheptulose 1,7-bisphosphate <=> Sedoheptulose 7-phosphate. Reaction R01845. No gene is listed for this step.
11. Sedoheptulose 7-phosphate + D-Glyceraldehyde 3-phosphate <=> D-Ribose 5-phosphate + D-Xylulose 5-phosphate. Reaction R01641 (CCDC5180_1336), as in step 6 of module M00004.
12. D-Ribose 5-phosphate <=> D-Ribulose 5-phosphate. Reaction R01056 (CCDC5180_2246), as in step 5 of module M00004.
13. From the product of step 11: D-Xylulose 5-phosphate <=> D-Ribulose 5-phosphate. Reaction R01529 (CCDC5180_1296), as in step 4 of module M00004.
14. D-Ribulose 5-phosphate <=> D-Ribulose 1,5-bisphosphate. Reaction R01523. No gene is listed for this step.

F420 biosynthesis, archaea (module M00378, partly present):
1. 5-Amino-6-(1-D-ribitylamino)uracil <=> 5-Amino-5-(4-hydroxybenzyl)-6-(D-ribitylimino)-5,6-dihydrouracil. 5-Amino-6-(1-D-ribitylamino)uracil + L-Tyrosine + S-Adenosyl-L-methionine <=> 5-Amino-5-(4-hydroxybenzyl)-6-(D-ribitylimino)-5,6-dihydrouracil + Iminoglycine + L-Methionine + 5'-Deoxyadenosine (R12161, EC 2.5.1.147). Catalysed by FO synthase: CCDC5180_1078.
2. 5-Amino-5-(4-hydroxybenzyl)-6-(D-ribitylimino)-5,6-dihydrouracil <=> 7,8-Didemethyl-8-hydroxy-5-deazariboflavin. 5-Amino-5-(4-hydroxybenzyl)-6-(D-ribitylimino)-5,6-dihydrouracil + S-Adenosyl-L-methionine <=> 7,8-Didemethyl-8-hydroxy-5-deazariboflavin + Ammonia + L-Methionine + 5'-Deoxyadenosine (R12162, EC 4.3.1.32). Catalysed by FO synthase: CCDC5180_1078.
3. New starting compound: (2S)-2-Phospholactate <=> (2S)-Lactyl-2-diphospho-5'-guanosine. (2S)-2-Phospholactate + GTP <=> (2S)-Lactyl-2-diphospho-5'-guanosine + Diphosphate (R09397, EC 2.7.7.68). Catalysed by 2-phospho-L-lactate/phosphoenolpyruvate guanylyltransferase: CCDC5180_2704.
4. (2S)-Lactyl-2-diphospho-5'-guanosine + 7,8-Didemethyl-8-hydroxy-5-deazariboflavin <=> Coenzyme F420-0. 7,8-Didemethyl-8-hydroxy-5-deazariboflavin + (2S)-Lactyl-2-diphospho-5'-guanosine <=> Coenzyme F420-0 + GMP (R09398, EC 2.7.8.28). Catalysed by LPPG:FO 2-phospho-L-lactate transferase: CCDC5180_2972.
5. Coenzyme F420-0 <=> Coenzyme F420-1. Coenzyme F420-0 + GTP + L-Glutamate <=> Coenzyme F420-1 + GDP + Orthophosphate (R09399, EC 6.3.2.31). Catalysed by dehydro coenzyme F420 reductase / coenzyme F420-0:L-glutamate ligase / coenzyme F420-1:gamma-L-glutamate ligase: CCDC5180_2973.
6. Coenzyme F420-1 <=> Coenzyme F420. Coenzyme F420-1 + GTP + L-Glutamate <=> Coenzyme F420 + GDP + Orthophosphate (R09400, EC 6.3.2.34). Catalysed by dehydro coenzyme F420 reductase / coenzyme F420-0:L-glutamate ligase / coenzyme F420-1:gamma-L-glutamate ligase: CCDC5180_2973.

Further reactions:
- Acetyl-CoA <=> Malonyl-CoA. ATP + Acetyl-CoA + HCO3- <=> ADP + Orthophosphate + Malonyl-CoA (R00742, EC 6.4.1.2). Catalysed by acetyl-CoA/propionyl-CoA/long-chain acyl-CoA carboxylase, biotin carboxylase, biotin carboxyl carrier protein: CCDC5180_2994; acetyl-CoA/propionyl-CoA carboxylase carboxyl transferase subunit: CCDC5180_2056.
- 3-Hydroxypropionyl-CoA <=> Propenoyl-CoA. 3-Hydroxypropionyl-CoA <=> Propenoyl-CoA + H2O (R03045, EC 4.2.1.17). Catalysed by enoyl-CoA hydratase: CCDC5180_0980, CCDC5180_1360, CCDC5180_2263, CCDC5180_2761; 3-hydroxyacyl-CoA dehydrogenase / enoyl-CoA hydratase / 3-hydroxybutyryl-CoA epimerase: CCDC5180_0788.
- Propanoyl-CoA <=> (S)-Methylmalonyl-CoA. ATP + Propanoyl-CoA + HCO3- <=> ADP + Orthophosphate + (S)-Methylmalonyl-CoA (R01859, EC 6.4.1.3). Catalysed by propionyl-CoA carboxylase alpha subunit: CCDC5180_0889; acetyl-CoA/propionyl-CoA/long-chain acyl-CoA carboxylase, biotin carboxylase, biotin carboxyl carrier protein: CCDC5180_2994; acetyl-CoA/propionyl-CoA carboxylase carboxyl transferase subunit: CCDC5180_2056; propionyl-CoA/long-chain acyl-CoA carboxylase carboxyl transferase subunit: CCDC5180_2990.
- (S)-Methylmalonyl-CoA <=> (R)-Methylmalonyl-CoA. (R)-Methylmalonyl-CoA <=> (S)-Methylmalonyl-CoA (R02765, EC 5.1.99.1). Catalysed by methylmalonyl-CoA/ethylmalonyl-CoA epimerase: CCDC5180_1216.
- (R)-Methylmalonyl-CoA <=> Succinyl-CoA (R00833, EC 5.4.99.2). Catalysed by methylmalonyl-CoA mutase: CCDC5180_1380, CCDC5180_1381.
- Crotonoyl-CoA <=> (S)-3-Hydroxybutanoyl-CoA. (S)-3-Hydroxybutanoyl-CoA <=> Crotonoyl-CoA + H2O (R03026, EC 4.2.1.17). Catalysed by enoyl-CoA hydratase: CCDC5180_0980, CCDC5180_1360, CCDC5180_2263, CCDC5180_2761; 3-hydroxyacyl-CoA dehydrogenase / enoyl-CoA hydratase / 3-hydroxybutyryl-CoA epimerase: CCDC5180_0788.
- (S)-3-Hydroxybutanoyl-CoA <=> Acetoacetyl-CoA. (S)-3-Hydroxybutanoyl-CoA + NAD+ <=> Acetoacetyl-CoA + NADH + H+ (R01975, EC 1.1.1.35). Catalysed by 3-hydroxyacyl-CoA dehydrogenase / enoyl-CoA hydratase / 3-hydroxybutyryl-CoA epimerase: CCDC5180_0788.
- Acetoacetyl-CoA <=> Acetyl-CoA. 2 Acetyl-CoA <=> CoA + Acetoacetyl-CoA (R00238, EC 2.3.1.16, 2.3.1.9). Catalysed by acetyl-CoA C-acetyltransferase: CCDC5180_0225, CCDC5180_0787, CCDC5180_0836, CCDC5180_0984, CCDC5180_1217, CCDC5180_1702, CCDC5180_3216, CCDC5180_3239, CCDC5180_3249; acetyl-CoA acyltransferase: CCDC5180_2529.
- 2-Hydroxy-2,4-pentadienoate <=> 4-Hydroxy-2-oxopentanoate. 2-Hydroxy-2,4-pentadienoate + H2O <=> 4-Hydroxy-2-oxopentanoate (R02601, EC 4.2.1.80). Catalysed by 2-keto-4-pentenoate hydratase: CCDC5180_3229.
- 4-Hydroxy-2-oxopentanoate <=> Pyruvate + Acetaldehyde. Acetaldehyde + Pyruvate <=> 4-Hydroxy-2-oxopentanoate (R00750, EC 4.1.3.39). Catalysed by 4-hydroxy 2-oxovalerate aldolase: CCDC5180_3165, CCDC5180_3227.
- Acetaldehyde <=> Acetyl-CoA. Acetaldehyde + CoA + NAD+ <=> Acetyl-CoA + NADH + H+ (R00228, EC 1.2.1.10). Catalysed by acetaldehyde dehydrogenase: CCDC5180_3228.
- (2S)-Ethylmalonyl-CoA <=> (2R)-Ethylmalonyl-CoA (R09979, EC 5.1.99.1). Catalysed by methylmalonyl-CoA/ethylmalonyl-CoA epimerase: CCDC5180_1216.
- Oxaloacetate + Acetyl-CoA <=> Citrate. Citrate + CoA <=> Acetyl-CoA + H2O + Oxaloacetate (R00351, EC 2.3.3.1). Catalysed by citrate synthase: CCDC5180_0814, CCDC5180_0821, CCDC5180_1036.
- Isocitrate <=> Oxalosuccinate. Isocitrate + NADP+ <=> Oxalosuccinate + NADPH + H+ (R01899, EC 1.1.1.42). Catalysed by isocitrate dehydrogenase: CCDC5180_0060, CCDC5180_3047.
- Oxalosuccinate <=> 2-Oxoglutarate. Oxalosuccinate <=> 2-Oxoglutarate + CO2 (R00268, EC 1.1.1.42). Catalysed by isocitrate dehydrogenase: CCDC5180_0060, CCDC5180_3047.
- 2-Oxoglutarate <=> L-Glutamate. L-Glutamate + NADP+ + H2O <=> 2-Oxoglutarate + Ammonia + NADPH + H+ (R00248, EC 1.4.1.13). Catalysed by glutamate synthase (NADPH) large chain: CCDC5180_3535; glutamate synthase (NADPH) small chain: CCDC5180_3534.
- 5-Aminopentanoate <=> 5-Oxopentanoate. 5-Aminopentanoate + 2-Oxoglutarate <=> 5-Oxopentanoate + L-Glutamate (R02274, EC 2.6.1.48). Catalysed by 4-aminobutyrate aminotransferase / (S)-3-amino-2-methylpropionate transaminase / 5-aminovalerate transaminase: CCDC5180_2358.
- 5-Oxopentanoate <=> Glutarate. 5-Oxopentanoate + NAD+ + H2O <=> Glutarate + NADH + H+ (R02401, EC 1.2.1.20). Catalysed by succinate-semialdehyde dehydrogenase / glutarate-semialdehyde dehydrogenase: CCDC5180_0217, CCDC5180_1590.
- Glutaryl-CoA <=> Crotonoyl-CoA. Glutaryl-CoA + Electron-transferring flavoprotein <=> Crotonoyl-CoA + Reduced electron-transferring flavoprotein + CO2 (R02488, EC 1.3.8.6). Catalysed by glutaryl-CoA dehydrogenase: CCDC5180_0370.
- L-2-Aminoadipate 6-semialdehyde <=> L-2-Aminoadipate (R13037). Catalysed by L-aminoadipate-semialdehyde dehydrogenase: CCDC5180_3002.
- Glycine <=> L-Serine. 5,10-Methylenetetrahydrofolate + Glycine + H2O <=> Tetrahydrofolate + L-Serine (R00945, EC 2.1.2.1). Catalysed by glycine hydroxymethyltransferase: CCDC5180_0064, CCDC5180_1001.
- D-Glycerate <=> 2-Phospho-D-glycerate. D-Glycerate + ATP <=> 2-Phospho-D-glycerate + ADP (R08572, EC 2.7.1.165). Catalysed by glycerate 2-kinase: CCDC5180_2013.
- 2-Phospho-D-glycerate <=> Phosphoenolpyruvate. 2-Phospho-D-glycerate <=> Phosphoenolpyruvate + H2O (R00658, EC 4.2.1.11). Catalysed by enolase 1/2/3: CCDC5180_0938.
- trans-Cinnamate <=> cis-3-(3-Carboxyethenyl)-3,5-cyclohexadiene-1,2-diol. trans-Cinnamate + Oxygen + NADH + H+ <=> cis-3-(3-Carboxyethenyl)-3,5-cyclohexadiene-1,2-diol + NAD+ (R06783, EC 1.14.12.19). Catalysed by 3-phenylpropionate/trans-cinnamate dioxygenase ferredoxin reductase component: CCDC5180_1704.
- 5-Carboxy-2-pentenoyl-CoA <=> (3S)-3-Hydroxyadipyl-CoA. 5-Carboxy-2-pentenoyl-CoA + H2O <=> (3S)-3-Hydroxyadipyl-CoA (R06942, EC 4.2.1.17). Catalysed by enoyl-CoA hydratase: CCDC5180_0980, CCDC5180_1360, CCDC5180_2263, CCDC5180_2761; 3-hydroxyacyl-CoA dehydrogenase / enoyl-CoA hydratase / 3-hydroxybutyryl-CoA epimerase: CCDC5180_0788.
- (3S)-3-Hydroxyadipyl-CoA <=> 3-Oxoadipyl-CoA. (3S)-3-Hydroxyadipyl-CoA + NAD+ <=> 3-Oxoadipyl-CoA + NADH + H+ (R06941, EC 1.1.1.157, 1.1.1.35). Catalysed by 3-hydroxybutyryl-CoA dehydrogenase: CCDC5180_0432, CCDC5180_1575; 3-hydroxyacyl-CoA dehydrogenase / enoyl-CoA hydratase / 3-hydroxybutyryl-CoA epimerase: CCDC5180_0788.
- 3-Oxoadipyl-CoA <=> Succinyl-CoA. Succinyl-CoA + Acetyl-CoA <=> CoA + 3-Oxoadipyl-CoA (R00829, EC 2.3.1.16). Catalysed by acetyl-CoA acyltransferase: CCDC5180_2529.
- Acetate <=> Acetyl-CoA. ATP + Acetate + CoA <=> AMP + Diphosphate + Acetyl-CoA (R00235, EC 6.2.1.1). Catalysed by acetyl-CoA synthetase: CCDC5180_3347.
- 10-Formyltetrahydrofolate <=> 5,10-Methenyltetrahydrofolate. 5,10-Methenyltetrahydrofolate + H2O <=> 10-Formyltetrahydrofolate + H+ (R01655, EC 3.5.4.9). Catalysed by methylenetetrahydrofolate dehydrogenase (NADP+) / methenyltetrahydrofolate cyclohydrolase: CCDC5180_3061.
- 5,10-Methenyltetrahydrofolate <=> 5,10-Methylenetetrahydrofolate. 5,10-Methylenetetrahydrofolate + NADP+ <=> 5,10-Methenyltetrahydrofolate + NADPH (R01220, EC 1.5.1.5). Catalysed by methylenetetrahydrofolate dehydrogenase (NADP+) / methenyltetrahydrofolate cyclohydrolase: CCDC5180_3061.
- (2R)-3-Sulfolactate <=> 3-Sulfopyruvate. (2R)-3-Sulfolactate + NAD+ <=> 3-Sulfopyruvate + NADH + H+ (R07136, EC 1.1.1.37). Catalysed by malate dehydrogenase: CCDC5180_1139.
- L-Aspartate <=> 4-Phospho-L-aspartate. ATP + L-Aspartate <=> ADP + 4-Phospho-L-aspartate (R00480, EC 2.7.2.4). Catalysed by aspartate kinase: CCDC5180_3392.
- 4-Phospho-L-aspartate <=> L-Aspartate 4-semialdehyde. L-Aspartate 4-semialdehyde + Orthophosphate + NADP+ <=> 4-Phospho-L-aspartate + NADPH + H+ (R02291, EC 1.2.1.11). Catalysed by aspartate-semialdehyde dehydrogenase: CCDC5180_3391.
- 3-Oxopropanoate <=> Acetyl-CoA. 3-Oxopropanoate + CoA + NAD+ <=> Acetyl-CoA + CO2 + NADH + H+ (R00705, EC 1.2.1.18, 1.2.1.27). Catalysed by malonate-semialdehyde dehydrogenase (acetylating) / methylmalonate-semialdehyde dehydrogenase: CCDC5180_0688.
- 3-Oxopropanoate <=> Acetyl-CoA. 3-Oxopropanoate + CoA + NADP+ <=> Acetyl-CoA + CO2 + NADPH + H+ (R00706, EC 1.2.1.18). Catalysed by malonate-semialdehyde dehydrogenase (acetylating) / methylmalonate-semialdehyde dehydrogenase: CCDC5180_0688.
- D-Fructose 6-phosphate <=> D-Fructose 1,6-bisphosphate. ATP + D-Fructose 6-phosphate <=> ADP + D-Fructose 1,6-bisphosphate (R00756, EC 2.7.1.11). Catalysed by 6-phosphofructokinase 2: CCDC5180_1853; ATP-dependent phosphofructokinase / diphosphate-dependent phosphofructokinase: CCDC5180_2730.
- Acetaldehyde <=> Acetate. Acetaldehyde + NAD+ + H2O <=> Acetate + NADH + H+ (R00710, EC 1.2.1.3). Catalysed by aldehyde dehydrogenase (NAD+): CCDC5180_0132, CCDC5180_0206, CCDC5180_0702.
- Acetaldehyde <=> Acetate. Acetaldehyde + NADP+ + H2O <=> Acetate + NADPH + H+ (R00711, EC 1.2.1.-). Catalysed by aldehyde dehydrogenase: CCDC5180_0424.
- Glycolate <=> Glyoxylate. Glycolate + Oxygen <=> Glyoxylate + Hydrogen peroxide (R00475, EC 1.1.3.15). Catalysed by glycolate dehydrogenase FAD-linked subunit: CCDC5180_1152, CCDC5180_2083.
- Glycolate <=> Glyoxylate. Glycolate + Acceptor <=> Glyoxylate + Reduced acceptor (R00476, EC 1.1.99.14). Catalysed by glycolate dehydrogenase FAD-linked subunit: CCDC5180_1152, CCDC5180_2083.
- (S)-Malate <=> Glyoxylate. (S)-Malate + CoA <=> Acetyl-CoA + H2O + Glyoxylate (R00472, EC 2.3.3.9). Catalysed by malate synthase: CCDC5180_1674.
- Pyruvate <=> Phosphoenolpyruvate. ATP + Pyruvate <=> ADP + Phosphoenolpyruvate (R00200, EC 2.7.1.40). Catalysed by pyruvate kinase: CCDC5180_1482.
- Phosphoenolpyruvate <=> Enolpyruvoyl-2-diphospho-5'-guanosine. Phosphoenolpyruvate + GTP <=> Enolpyruvoyl-2-diphospho-5'-guanosine + Diphosphate (R12646, EC 2.7.7.105). Catalysed by 2-phospho-L-lactate/phosphoenolpyruvate guanylyltransferase: CCDC5180_2704.
- Enolpyruvoyl-2-diphospho-5'-guanosine + 7,8-Didemethyl-8-hydroxy-5-deazariboflavin <=> Dehydro coenzyme F420-0. Enolpyruvoyl-2-diphospho-5'-guanosine + 7,8-Didemethyl-8-hydroxy-5-deazariboflavin <=> GMP + Dehydro coenzyme F420-0 (R12648, EC 2.7.8.28). Catalysed by LPPG:FO 2-phospho-L-lactate transferase: CCDC5180_2972.
- Dehydro coenzyme F420-0 <=> Coenzyme F420-0. Coenzyme F420-0 + FMN <=> Dehydro coenzyme F420-0 + Reduced FMN (R12720, EC 1.3.8.17). Catalysed by dehydro coenzyme F420 reductase / coenzyme F420-0:L-glutamate ligase / coenzyme F420-1:gamma-L-glutamate ligase: CCDC5180_2973.
- Pyruvate <=> Acetyl-CoA. Pyruvate + CoA + NAD+ <=> Acetyl-CoA + CO2 + NADH + H+ (R00209, EC 1.2.1.104). Catalysed by pyruvate dehydrogenase E1 component: CCDC5180_2050; dihydrolipoyl dehydrogenase: CCDC5180_0427; pyruvate dehydrogenase E2 component (dihydrolipoyllysine-residue acetyltransferase): CCDC5180_2023.
- Succinate semialdehyde <=> Succinate. Succinate semialdehyde + NAD+ + H2O <=> Succinate + NADH + H+ (R00713, EC 1.2.1.16). Catalysed by succinate-semialdehyde dehydrogenase / glutarate-semialdehyde dehydrogenase: CCDC5180_0217, CCDC5180_1590.
- Succinate semialdehyde <=> Succinate. Succinate semialdehyde + NADP+ + H2O <=> Succinate + NADPH + H+ (R00714, EC 1.2.1.16, 1.2.1.79). Catalysed by succinate-semialdehyde dehydrogenase / glutarate-semialdehyde dehydrogenase: CCDC5180_0217, CCDC5180_1590.
- (S)-3-Hydroxybutanoyl-CoA <=> Acetoacetyl-CoA. (S)-3-Hydroxybutanoyl-CoA + NADP+ <=> Acetoacetyl-CoA + NADPH + H+ (R01976, EC 1.1.1.157). Catalysed by 3-hydroxybutyryl-CoA dehydrogenase: CCDC5180_0432, CCDC5180_1575.
- Oxaloacetate <=> Phosphoenolpyruvate. GTP + Oxaloacetate <=> GDP + Phosphoenolpyruvate + CO2 (R00431, EC 4.1.1.32). Catalysed by phosphoenolpyruvate carboxykinase (GTP): CCDC5180_0194.
- Oxaloacetate <=> Phosphoenolpyruvate. ITP + Oxaloacetate <=> IDP + Phosphoenolpyruvate + CO2 (R00726, EC 4.1.1.32). Catalysed by phosphoenolpyruvate carboxykinase (GTP): CCDC5180_0194.
- L-Glutamate <=> L-Glutamine. 2 L-Glutamate + NADP+ <=> L-Glutamine + 2-Oxoglutarate + NADPH + H+ (R00114, EC 1.4.1.13). Catalysed by glutamate synthase (NADPH) large chain: CCDC5180_3535; glutamate synthase (NADPH) small chain: CCDC5180_3534.
- L-Glutamate <=> 2-Oxoglutarate. L-Glutamate + NAD+ + H2O <=> 2-Oxoglutarate + Ammonia + NADH + H+ (R00243, EC 1.4.1.2). Catalysed by glutamate dehydrogenase: CCDC5180_2256.
- 2-Oxoglutarate <=> Succinyl-CoA. 2-Oxoglutarate + CoA + NAD+ <=> Succinyl-CoA + CO2 + NADH + H+ (R08549, EC 1.2.1.105). Catalysed by dihydrolipoyl dehydrogenase: CCDC5180_0427; multifunctional 2-oxoglutarate metabolism enzyme: CCDC5180_1144.
- L-Glutamate <=> 4-Aminobutanoate. L-Glutamate <=> 4-Aminobutanoate + CO2 (R00261, EC 4.1.1.15). Catalysed by glutamate decarboxylase: CCDC5180_3132.
- 4-Aminobutanoate <=> Succinate semialdehyde. 4-Aminobutanoate + 2-Oxoglutarate <=> Succinate semialdehyde + L-Glutamate (R01648, EC 2.6.1.19). Catalysed by 4-aminobutyrate aminotransferase / (S)-3-amino-2-methylpropionate transaminase / 5-aminovalerate transaminase: CCDC5180_2358.
- L-Glutamate <=> L-Glutamyl-tRNA(Glu). tRNA(Glu) + L-Glutamate + ATP <=> L-Glutamyl-tRNA(Glu) + Diphosphate + AMP (R05578, EC 6.1.1.17). Catalysed by glutamyl-tRNA synthetase: CCDC5180_2713.
- L-Glutamyl-tRNA(Glu) <=> (S)-4-Amino-5-oxopentanoate. L-Glutamyl-tRNA(Glu) + NADPH + H+ <=> (S)-4-Amino-5-oxopentanoate + tRNA(Glu) + NADP+ (R04109, EC 1.2.1.70). Catalysed by glutamyl-tRNA reductase: CCDC5180_0471.
- (S)-4-Amino-5-oxopentanoate <=> 5-Aminolevulinate. 5-Aminolevulinate <=> (S)-4-Amino-5-oxopentanoate (R02272, EC 5.4.3.8). Catalysed by glutamate-1-semialdehyde 2,1-aminomutase: CCDC5180_0485.
- 5-Aminolevulinate <=> Porphobilinogen. 2 5-Aminolevulinate <=> Porphobilinogen + 2 H2O (R00036, EC 4.2.1.24). Catalysed by porphobilinogen synthase: CCDC5180_0474.
- Porphobilinogen <=> Hydroxymethylbilane. 4 Porphobilinogen + H2O <=> Hydroxymethylbilane + 4 Ammonia (R00084, EC 2.5.1.61). Catalysed by hydroxymethylbilane synthase: CCDC5180_0472.
- Hydroxymethylbilane <=> Uroporphyrinogen III. Hydroxymethylbilane <=> Uroporphyrinogen III + H2O (R03165, EC 4.2.1.75). Catalysed by uroporphyrinogen-III synthase: CCDC5180_0241; uroporphyrinogen III methyltransferase / synthase: CCDC5180_0473.
- Uroporphyrinogen III <=> Precorrin 2. 2 S-Adenosyl-L-methionine + Uroporphyrinogen III <=> 2 S-Adenosyl-L-homocysteine + Precorrin 2 (R03194, EC 2.1.1.107). Catalysed by uroporphyrin-III C-methyltransferase / precorrin-2 dehydrogenase / sirohydrochlorin ferrochelatase: CCDC5180_2576; uroporphyrinogen III methyltransferase / synthase: CCDC5180_0473.
- Precorrin 2 <=> Sirohydrochlorin. Precorrin 2 + NAD+ <=> Sirohydrochlorin + NADH + H+ (R03947, EC 1.3.1.76). Catalysed by uroporphyrin-III C-methyltransferase / precorrin-2 dehydrogenase / sirohydrochlorin ferrochelatase: CCDC5180_2576.
- Isocitrate <=> Glyoxylate. Isocitrate <=> Succinate + Glyoxylate (R00479, EC 4.1.3.1). Catalysed by isocitrate/methylisocitrate lyase: CCDC5180_0431, CCDC5180_1748.
- 3-Phospho-D-glycerate <=> 3-Phosphonooxypyruvate. 3-Phospho-D-glycerate + NAD+ <=> 3-Phosphonooxypyruvate + NADH + H+ (R01513, EC 1.1.1.95). Catalysed by D-3-phosphoglycerate dehydrogenase / 2-oxoglutarate reductase: CCDC5180_0665, CCDC5180_2716.
